Pathway: RNA degradation - Streptococcus suis T15
KEGG pathway ssui03018
Organism: Streptococcus suis T15 (Prokaryotes > Bacteria > Bacilli > Streptococcus)
Derived from the reference map by orthology, which does not show that the pathway is active here.
Class: Genetic Information Processing > Folding, sorting and degradation

Genes:
* eno (T15_1521): eno gene product [K01689; EC 4.2.1.11]
* pnp (T15_1998): polyribonucleotide nucleotidyltransferase [K00962; EC 2.7.7.8]
* rnr (T15_0563): exoribonuclease R [K12573; EC 3.1.13.1]
* deaD (T15_1570): DEAD/DEAH box helicase domain protein [K05592; EC 5.6.2.7]
* T15_0412: hypothetical protein [K18682; EC 3.1.-.-]
* rnj (T15_0149): metallo-beta-lactamase superfamily hydrolase [K12574; EC 3.1.-.-]
* T15_1496: beta-lactamase domain protein [K12574; EC 3.1.-.-]
* pfk (T15_1436): 6-phosphofructokinase [K00850; EC 2.7.1.11]
* dnaK (T15_0295): molecular chaperone DnaK [K04043]
* groEL (T15_0137): chaperonin GroEL [K04077; EC 5.6.1.7]
